phosphatidylcholine biosynthesis IV in an organism or community that the file does not name
Subsystem of Oscillatoria-nigro-viridis (paromita98/RECONSTRUCTION-OF-GENOME-SCALE-METABOLIC-MODEL), a genome-scale metabolic model of an organism or community that the file does not name. It holds 3 reactions.

reaction | equation | compartment | EC | gene rule | PMID
rxn01478_c0: S-Adenosyl-L-methionine:ethanolamine-phosphate N-methyltransferase | S-Adenosyl-L-methionine + Phosphoethanolamine <-> H+ + S-Adenosyl-homocysteine + N-Methylethanolamine phosphate | cytosol | 2.1.1.103 | - | -
rxn04682_c0: S-Adenosyl-L-methionine:phosphodimethylethanolamine N-methyltransferase | H+ + S-Adenosyl-homocysteine + Phosphocholine -> S-Adenosyl-L-methionine + Phosphodimethylethanolamine | cytosol | 2.1.1.103 | - | -
rxn04681_c0: S-Adenosyl-L-methionine:methylethanolamine phosphate N-methyltransferase | S-Adenosyl-L-methionine + N-Methylethanolamine phosphate -> H+ + S-Adenosyl-homocysteine + Phosphodimethylethanolamine | cytosol | 2.1.1.103 | - | -